Starch and sucrose metabolism in Enterococcus faecalis D3
Subsystem of AGORA2 Enterococcus faecalis D3, a genome-scale metabolic model of Enterococcus faecalis D3, version 2.01. It holds 10 reactions and 13 genes.

1. 1,4-beta-D-Glucan glucohydrolase (BGLA), EC 3.2.1.21
   cellobiose + H2O -> 2 D-glucose  (cytosol)
   Genes: WMG_RS10650 or WMG_RS08820 or WMG_RS12155 or WMG_RS10625
   MetaNetX MNXR6106

2. beta-glucosidase (methyl-alpha-D-glucoside) (MADGBG), EC 3.2.1.21
   H2O + alpha-Methyl-D-glucoside <-> D-glucose + methanol  (cytosol)
   Genes: WMG_RS10625 or WMG_RS08820 or WMG_RS10650 or WMG_RS12155
   MetaNetX MNXR94312

3. beta-glucosidase (MBDGBG), EC 3.2.1.21
   H2O + beta-Methylglucoside <-> D-glucose + methanol  (cytosol)
   Genes: WMG_RS10625 or WMG_RS08820 or WMG_RS10650 or WMG_RS12155
   MetaNetX MNXR94313

4. Maltose phosphorylase (MLTP4), EC 2.4.1.8
   Maltose + phosphate <-> beta D-Glucose 1-phosphate + D-glucose  (cytosol)
   Genes: WMG_RS07780 and unknown gene
   MetaNetX MNXR93724

5. alpha,alpha-Trehalose:orthophosphate beta-D-glucosyltransferase (TREGLUDR2), EC 2.4.1.64
   phosphate + Trehalose <-> beta D-Glucose 1-phosphate + D-glucose  (cytosol)
   Genes: unknown gene and WMG_RS07780
   MetaNetX MNXR93767

6. beta-fructofuranosidase (FFSD), EC 3.2.1.26
   H2O + Sucrose 6-phosphate -> D-Fructose + D-Glucose 6-phosphate  (cytosol)
   MetaNetX MNXR82862

7. trehalose 6-phosphate:phosphate b-D-glucosyltransferase (TRE6PPGT), EC 2.4.1.216
   phosphate + alpha,alpha-Trehalose 6-phosphate <-> D-Glucose 1-phosphate + D-Glucose 6-phosphate  (cytosol)
   Genes: WMG_RS18360
   MetaNetX MNXR70913

8. Alpha-Glucosidase (MALT), EC 3.2.1.20
   H2O + Maltose -> 2 D-glucose  (cytosol)
   Genes: WMG_RS11250 or WMG_RS13260
   KEGG R00028; MetaNetX MNXR101350

9. maltose-6-phosphate hydrolase (MALT6PH), EC 3.2.1.122
   H2O + Maltose 6-phosphate -> D-Glucose 6-phosphate + D-glucose  (cytosol)
   Genes: WMG_RS19440
   MetaNetX MNXR93691

10. maltose O-acetyltransferase (MALTATr), EC 2.3.1.79
   Acetyl-CoA + Maltose <-> Acetyl-maltose + CoA  (cytosol)
   Genes: WMG_RS04895 or WMG_RS17340 or WMG_RS17405 or WMG_RS09775
   MetaNetX MNXR3392